One subsystem of AGORA2 Acinetobacter baumannii NIPH 290, a genome-scale metabolic model of Acinetobacter baumannii NIPH 290, version 2.01: 21 reactions and 24 genes.

reaction | equation | compartment | EC | gene rule | PMID
Aminoacetone:Oxygen Oxidoreductase (Deaminating) (Flavin-Containing) | ammonioacetone + H2O + O2 -> Hydrogen peroxide + methylglyoxal + Ammonium | cytosol | 1.4.3.21, 1.4.3.4, 1.4.3.6 | F914_RS14170 | -
aspartate kinase, irreversible | L-aspartate + ATP -> 4-Phospho-L-aspartate + ADP | cytosol | - | 1217631.3.2517.peg | -
aspartate-semialdehyde dehydrogenase | L-Aspartate 4-semialdehyde + NADP+ + phosphate <-> 4-Phospho-L-aspartate + H+ + NADPH | cytosol | 1.2.1.11 | 1217631.3.3289_2.peg | -
choline dehydrogenase | Choline + NAD+ -> betaine aldehyde + H+ + NADH | cytosol | 1.1.1.-, 1.1.1.1 | F914_RS18675 | -
betaine-aldehyde dehydrogenase | betaine aldehyde + H2O + NAD+ -> glycine betaine + 2 H+ + NADH | cytosol | 1.2.1.8 | F914_RS18670 | -
betaine-aldehyde dehydrogenase | betaine aldehyde + H2O + NADP+ -> glycine betaine + 2 H+ + NADPH | cytosol | 1.2.1.8 | F914_RS18670 | -
glycerate dehydrogenase | H+ + 3-hydroxypyruvate + NADH <-> D-glycerate + NAD+ | cytosol | 1.1.1.29 | F914_RS12180 | -
Glycerate dehydrogenase (NADP) | H+ + 3-hydroxypyruvate + NADPH <-> D-glycerate + NADP+ | cytosol | 1.1.1.79, 1.1.1.81 | F914_RS12180 | -
homoserine dehydrogenase (NADH) | L-homoserine + NAD+ <-> L-Aspartate 4-semialdehyde + H+ + NADH | cytosol | 1.1.1.3 | 1217631.3.2007.peg or 1217631.3.3467.peg | -
homoserine dehydrogenase (NADPH) | L-homoserine + NADP+ <-> L-Aspartate 4-semialdehyde + H+ + NADPH | cytosol | 1.1.1.3 | 1217631.3.2007.peg or 1217631.3.3467.peg | -
homoserine kinase | ATP + L-homoserine -> ADP + H+ + O-phosphonato-L-homoserine(2-) | cytosol | 2.7.1.39 | 1217631.3.240_6.peg | -
Threonine Synthase | H2O + O-phosphonato-L-homoserine(2-) -> phosphate + L-threonine | cytosol | 4.2.3.1 | 1217631.3.3468.peg | -
L-Threonine Deaminase | L-threonine -> 2-Oxobutanoate + Ammonium | cytosol | 4.3.1.19 | 1217631.3.1751_1.peg or 1217631.3.680_2.peg | -
3-Phospho-D-glycerateNAD+ 2-oxidoreductase | 3-Phospho-D-glycerate + NAD+ <-> 3-phosphonatooxypyruvate(3-) + H+ + NADH | cytosol | 1.1.1.95 | F914_RS06860 | -
Phosphoserine Transaminase | 3-phosphonatooxypyruvate(3-) + L-glutamate -> 2-Oxoglutarate + O-Phospho-L-serine | cytosol | 2.6.1.52 | 1217631.3.934_2.peg | -
Phosphoserine Phosphatase (L-Serine) | H2O + O-Phospho-L-serine -> phosphate + L-serine | cytosol | 3.1.3.3 | 1217631.3.1023_4.peg or 1217631.3.3304_4.peg or 1217631.3.438_4.peg or 1217631.3.697_4.peg or 1217631.3.99_4.peg | -
Glycine Hydroxymethyltransferase, Reversible | L-serine + 5,6,7,8-Tetrahydrofolate <-> Glycine + H2O + 5,10-Methylenetetrahydrofolate | cytosol | 2.1.2.1 | 1217631.3.1295.peg | -
glycine-cleavage complex | Glycine + H+ + Lipoylprotein -> S-Aminomethyldihydrolipoylprotein + CO2 | cytosol | 1.4.4.2 | F914_RS09495 | -
glycine cleavage complex | S-Aminomethyldihydrolipoylprotein + 5,6,7,8-Tetrahydrofolate -> Dihydrolipolprotein + 5,10-Methylenetetrahydrofolate + Ammonium | cytosol | 2.1.2.10 | F914_RS15915 and unknown gene | -
glycine-cleavage complex | Dihydrolipolprotein + NAD+ -> H+ + Lipoylprotein + NADH | cytosol | 1.8.1.4 | F914_RS07725 or (F914_RS09495 and F914_RS15915) or unknown genes and F914_RS15915) | -
d_Serine deaminase | D-serine -> Ammonium + Pyruvate | cytosol | 4.3.1.18 | F914_RS18440 | -

Genes: F914_RS14170, 1217631.3.3289_2.peg, 1217631.3.2517.peg, F914_RS18670, F914_RS18675, F914_RS09495, F914_RS15915, F914_RS07725, 1217631.3.1295.peg, F914_RS12180, 1217631.3.2007.peg, 1217631.3.3467.peg, 1217631.3.240_6.peg, F914_RS06860, 1217631.3.934_2.peg, 1217631.3.1023_4.peg, 1217631.3.3304_4.peg, 1217631.3.438_4.peg, 1217631.3.697_4.peg, 1217631.3.99_4.peg, F914_RS18440, 1217631.3.1751_1.peg, 1217631.3.680_2.peg, 1217631.3.3468.peg

Subsystem: Glycine, serine, alanine, and threonine metabolism